O-glycan degradation in Escherichia coli KTE208
Subsystem of AGORA2 Escherichia coli KTE208, a genome-scale metabolic model of Escherichia coli KTE208, version 2.01. It holds 5 reactions and 2 genes.

1. GD1b synthase (GD1BS)
   CMP-N-acetyl-beta-neuraminate(2-) + ganglioside GM1 <-> CMP + GD1b + H+  (cytosol)
   Genes: A15Q_RS21230

2. GD2 synthase (GD2S)
   N-Acetyl-D-galactosaminyl-1,4-beta-N-acetylneuraminyl-2,3-alpha-D- galactosyl-1,4-beta-D-glucosylceramide + CMP-N-acetyl-beta-neuraminate(2-) <-> CMP + GD2 + H+  (cytosol)
   Genes: A15Q_RS21230

3. GQ1 synthase (GQ1S)
   CMP-N-acetyl-beta-neuraminate(2-) + GT1a <-> CMP + GQ1 + H+  (cytosol)
   Genes: A15Q_RS21230

4. GT1b synthase (GT1BS)
   CMP-N-acetyl-beta-neuraminate(2-) + N-acetylneuraminosyl-D-galactosyl-N-acetyl-D-galactosaminyl-(N-acetylneuraminosyl)-D-galactosyl-D-glucosylceramide dianion <-> CMP + GT1b + H+  (cytosol)
   Genes: A15Q_RS21230

5. Sialidase, Cytosol (Neu2) (NEU23)
   GT1b + H2O -> N-acetylneuraminate + GD1b  (cytosol)
   Genes: WP_000871518.1

Genes: A15Q_RS21230, WP_000871518.1